Carbon fixation in photosynthetic organisms in Streptococcus salivarius (strain 57.I)
Subsystem of Path2Models BMID000000142758, a genome-scale metabolic model of Streptococcus salivarius (strain 57.I). It holds 15 reactions and 12 genes.
The model assigns no subsystems; reactions are grouped by the KEGG pathway of their KEGG reaction, so a group may be only a fragment of its pathway. Arrows are two-way because the pipeline did not curate directions.

1. D-fructose-1,6-bisphosphate D-glyceraldehyde-3-phosphate-lyase (glycerone-phosphate-forming), EC 4.1.2.13
   D-fructofuranose 1,6-bisphosphate(4-) <=> D-glyceraldehyde 3-phosphate + glycerone phosphate  (intracellular)
   Genes: Ssal_00114

2. D-glyceraldehyde-3-phosphate:NAD+ oxidoreductase (phosphorylating), EC 1.2.1.12, 1.2.1.13, 1.2.1.59
   H(+) + NADH(2-) + 3-phosphonato-D-glyceroyl phosphate(4-) <=> D-glyceraldehyde 3-phosphate + NAD(+) + phosphate  (intracellular)
   Genes: Ssal_00230

3. D-glyceraldehyde-3-phosphate aldose-ketose-isomerase, EC 5.3.1.1
   glycerone phosphate <=> D-glyceraldehyde 3-phosphate  (intracellular)
   Genes: Ssal_01675

4. Sedoheptulose-7-phosphate:D-glyceraldehyde-3-phosphate glycolaldehyde transferase, EC 2.2.1.1
   sedoheptulose 7-phosphate(2-) + D-glyceraldehyde 3-phosphate <=> D-xylulose 5-phosphate(2-) + D-ribose 5-phosphate  (intracellular)
   Genes: Ssal_01499 or Ssal_01674

5. D-ribose-5-phosphate aldose-ketose-isomerase, EC 5.3.1.20, 5.3.1.6
   D-ribulose 5-phosphate(2-) <=> D-ribose 5-phosphate  (intracellular)
   Genes: Ssal_01026

6. D-Ribulose-5-phosphate 3-epimerase, EC 5.1.3.1
   D-xylulose 5-phosphate(2-) <=> D-ribulose 5-phosphate(2-)  (intracellular)
   Genes: Ssal_00221

7. D-Fructose 6-phosphate:D-glyceraldehyde-3-phosphate glycolaldehyde transferase, EC 2.2.1.1
   D-xylulose 5-phosphate(2-) + D-erythrose 4-phosphate(2-) <=> D-glyceraldehyde 3-phosphate + beta-D-fructofuranose 6-phosphate(2-)  (intracellular)
   Genes: Ssal_01499 or Ssal_01674

8. D-glyceraldehyde-3-phosphate:NADP+ oxidoreductase (phosphorylating), EC 1.2.1.13, 1.2.1.59
   H(+) + 3-phosphonato-D-glyceroyl phosphate(4-) + NADPH <=> NADP(+) + D-glyceraldehyde 3-phosphate + phosphate  (intracellular)
   Genes: Ssal_00230

9. D-Fructose-1,6-bisphosphate 1-phosphohydrolase, EC 3.1.3.11
   H2O + D-fructofuranose 1,6-bisphosphate(4-) <=> beta-D-fructofuranose 6-phosphate(2-) + phosphate  (intracellular)
   Genes: Ssal_01270

10. Sedoheptulose 1,7-bisphosphate D-glyceraldehyde-3-phosphate-lyase, EC 4.1.2.-, 4.1.2.13
   D-erythrose 4-phosphate(2-) + glycerone phosphate <=> sedoheptulose 1,7-bisphosphate(4-)  (intracellular)
   Genes: Ssal_00114

11. ATP:3-phospho-D-glycerate 1-phosphotransferase, EC 2.7.2.3
   3-phosphonato-D-glyceroyl phosphate(4-) + ADP <=> 3-phospho-D-glycerate + ATP  (intracellular)
   Genes: Ssal_00232

12. L-Alanine:2-oxoglutarate aminotransferase, EC 2.6.1.2
   pyruvate + L-glutamate <=> 2-oxoglutarate + L-alanine zwitterion  (intracellular)
   Genes: Ssal_00403 or Ssal_01614

13. L-Aspartate:2-oxoglutarate aminotransferase, EC 2.6.1.1
   oxaloacetate + L-glutamate <=> 2-oxoglutarate + L-aspartate(1-)  (intracellular)
   Genes: Ssal_00403

14. phosphate:oxaloacetate carboxy-lyase (adding phosphate;phosphoenolpyruvate-forming), EC 4.1.1.31
   H(+) + oxaloacetate + phosphate <=> CO(2) + H2O + phosphoenolpyruvate  (intracellular)
   Genes: Ssal_01391

15. ATP:oxaloacetate carboxy-lyase (transphosphorylating;phosphoenolpyruvate-forming), EC 4.1.1.49
   CO(2) + ADP + phosphoenolpyruvate <=> ATP + oxaloacetate  (intracellular)
   Genes: Ssal_01391